Fatty acid synthesis in Bacteroides ovatus SD CMC 3f (part 2 of 2)
Subsystem of AGORA2 Bacteroides ovatus SD CMC 3f, a genome-scale metabolic model of Bacteroides ovatus SD CMC 3f, version 2.01. It holds 115 reactions and 19 genes.

59. 8-methyl-3-hydroxy-decanoyl-ACP hydro-lyase (3HAD8M10), EC 4.2.1.59
   8-methyl-3-hydroxy-decanoyl-ACP → 8-methyl-trans-dec-2-enoyl-ACP + Water  (cytosol)
   Genes: 702443.3.peg.876

60. 8-methyl-trans-dec-2-enoyl-ACPNAD+ oxidoreductase (A-specific) (EAR8M10x), EC 1.3.1.9
   8-methyl-trans-dec-2-enoyl-ACP + proton + Nicotinamide adenine dinucleotide - reduced → 8-methyl-decanoyl-ACP + Nicotinamide adenine dinucleotide  (cytosol)
   Genes: 702443.3.peg.863

61. 8-methyl-decanoyl-ACPmalonyl-[acyl-carrier-protein] C-acyltransferase (decarboxylating) (3OAS8M10), EC 2.3.1.41
   8-methyl-decanoyl-ACP + proton + Malonyl-[acyl-carrier protein] → 10-methyl-3-oxo-dodecanoyl-ACP + acyl carrier protein + Carbon dioxide  (cytosol)
   Genes: (702443.3.peg.369 and 702443.3.peg.582) or (702443.3.peg.369 and 702443.3.peg.968) or (702443.3.peg.3713 and 702443.3.peg.3715 and 702443.3.peg.582 and 702443.3.peg.968) or (702443.3.peg.3715 and 702443.3.peg.968)

62. 10-methyl-3-oxo-dodecanoyl-ACPNADP+ oxidoreductase (3OAR10M12), EC 1.1.1.100
   10-methyl-3-oxo-dodecanoyl-ACP + proton + Nicotinamide adenine dinucleotide phosphate - reduced ⇌ 10-methyl-3-hydroxy-dodecanoyl-ACP + Nicotinamide adenine dinucleotide phosphate  (cytosol)
   Genes: 702443.3.peg.1391 or 702443.3.peg.2239 or 702443.3.peg.3037 or 702443.3.peg.3706 or 702443.3.peg.3716

63. 10-methyl-3-hydroxy-dodecanoyl-ACP hydro-lyase (3HAD10M12), EC 4.2.1.59
   10-methyl-3-hydroxy-dodecanoyl-ACP → 10-methyl-trans-dodec-2-enoyl-ACP + Water  (cytosol)
   Genes: 702443.3.peg.876

64. 10-methyl-trans-dodec-2-enoyl-ACPNAD+ oxidoreductase (A-specific) (EAR10M12x), EC 1.3.1.9
   10-methyl-trans-dodec-2-enoyl-ACP + proton + Nicotinamide adenine dinucleotide - reduced → 10-methyl-dodecanoyl-ACP + Nicotinamide adenine dinucleotide  (cytosol)
   Genes: 702443.3.peg.863

65. 10-methyl-dodecanoyl-ACPmalonyl-[acyl-carrier-protein] C-acyltransferase (decarboxylating) (3OAS10M12), EC 2.3.1.41
   10-methyl-dodecanoyl-ACP + proton + Malonyl-[acyl-carrier protein] → 12-methyl-3-oxo-tetra-decanoyl-ACP + acyl carrier protein + Carbon dioxide  (cytosol)
   Genes: (702443.3.peg.369 and 702443.3.peg.582) or (702443.3.peg.369 and 702443.3.peg.968) or (702443.3.peg.3713 and 702443.3.peg.3715 and 702443.3.peg.582 and 702443.3.peg.968) or (702443.3.peg.3715 and 702443.3.peg.968)

66. 12-methyl-3-oxo-tetra-decanoyl-ACPNADP+ oxidoreductase (3OAR12M14), EC 1.1.1.100
   12-methyl-3-oxo-tetra-decanoyl-ACP + proton + Nicotinamide adenine dinucleotide phosphate - reduced ⇌ 12-methyl-3-hydroxy-tetra-decanoyl-ACP + Nicotinamide adenine dinucleotide phosphate  (cytosol)
   Genes: 702443.3.peg.1391 or 702443.3.peg.2239 or 702443.3.peg.3037 or 702443.3.peg.3706 or 702443.3.peg.3716

67. 12-methyl-3-hydroxy-tetra-decanoyl-ACP hydro-lyase (3HAD12M14), EC 4.2.1.59
   12-methyl-3-hydroxy-tetra-decanoyl-ACP → 12-methyl-trans-tetra-dec-2-enoyl-ACP + Water  (cytosol)
   Genes: 702443.3.peg.876

68. 12-methyl-trans-tetra-dec-2-enoyl-ACPNAD+ oxidoreductase (A-specific) (EAR12M14x), EC 1.3.1.9
   12-methyl-trans-tetra-dec-2-enoyl-ACP + proton + Nicotinamide adenine dinucleotide - reduced → 12-methyl-tetra-decanoyl-ACP + Nicotinamide adenine dinucleotide  (cytosol)
   Genes: 702443.3.peg.863

69. 12-methyl-tetra-decanoyl-ACPmalonyl-[acyl-carrier-protein] C-acyltransferase (decarboxylating) (3OAS12M14), EC 2.3.1.41
   12-methyl-tetra-decanoyl-ACP + proton + Malonyl-[acyl-carrier protein] → 14-methyl-3-oxo-hexa-decanoyl-ACP + acyl carrier protein + Carbon dioxide  (cytosol)
   Genes: (702443.3.peg.369 and 702443.3.peg.582) or (702443.3.peg.369 and 702443.3.peg.968) or (702443.3.peg.3713 and 702443.3.peg.3715 and 702443.3.peg.582 and 702443.3.peg.968) or (702443.3.peg.3715 and 702443.3.peg.968)

70. 14-methyl-3-oxo-hexa-decanoyl-ACPNADP+ oxidoreductase (3OAR14M16), EC 1.1.1.100
   14-methyl-3-oxo-hexa-decanoyl-ACP + proton + Nicotinamide adenine dinucleotide phosphate - reduced ⇌ 14-methyl-3-hydroxy-hexa-decanoyl-ACP + Nicotinamide adenine dinucleotide phosphate  (cytosol)
   Genes: 702443.3.peg.1391 or 702443.3.peg.2239 or 702443.3.peg.3037 or 702443.3.peg.3706 or 702443.3.peg.3716

71. 14-methyl-3-hydroxy-hexa-decanoyl-ACP hydro-lyase (3HAD14M16), EC 4.2.1.59
   14-methyl-3-hydroxy-hexa-decanoyl-ACP → 14-methyl-trans-hexa-dec-2-enoyl-ACP + Water  (cytosol)
   Genes: 702443.3.peg.876

72. 14-methyl-trans-hexa-dec-2-enoyl-ACPNAD+ oxidoreductase (A-specific) (EAR14M16x), EC 1.3.1.9
   14-methyl-trans-hexa-dec-2-enoyl-ACP + proton + Nicotinamide adenine dinucleotide - reduced → 14-methyl-hexa-decanoyl-ACP + Nicotinamide adenine dinucleotide  (cytosol)
   Genes: 702443.3.peg.863

73. fatty-acid--CoA ligase (tetradecanoate) (FACOAL140)
   ATP + Coenzyme A + tetradecanoate (n-C14:0) ⇌ AMP + Diphosphate + Tetradecanoyl-CoA (n-C14:0CoA)  (cytosol)
   Genes: (702443.3.peg.1164 and 702443.3.peg.3315) or 702443.3.peg.2041 or 702443.3.peg.3268 or 702443.3.peg.333 or 702443.3.peg.5126

74. C160 Fatty Acid Activation (FACOAL160i), EC 6.2.1.3
   ATP + Coenzyme A + Hexadecanoate (n-C16:0) → AMP + Palmitoyl-CoA (n-C16:0CoA) + Diphosphate  (cytosol)
   Genes: (702443.3.peg.1164 and 702443.3.peg.3315) or 702443.3.peg.2041 or 702443.3.peg.3268 or 702443.3.peg.333 or 702443.3.peg.5126

75. Fatty-Acid- Coenzyme A Ligase (Hexadecenoate) (FACOAL161)
   ATP + Coenzyme A + Hexadecenoate (n-C16:1) ⇌ AMP + Hexadecenoyl-CoA (n-C16:1CoA) + Diphosphate  (cytosol)
   Genes: (702443.3.peg.1164 and 702443.3.peg.3315) or 702443.3.peg.2041 or 702443.3.peg.3268 or 702443.3.peg.333 or 702443.3.peg.5126

76. C180 Fatty Acid Activation (FACOAL180i), EC 6.2.1.3
   ATP + Coenzyme A + octadecanoate (n-C18:0) → AMP + Diphosphate + Stearoyl-CoA (n-C18:0CoA)  (cytosol)
   Genes: (702443.3.peg.1164 and 702443.3.peg.3315) or 702443.3.peg.2041 or 702443.3.peg.3268 or 702443.3.peg.333 or 702443.3.peg.5126

77. C181 Fatty Acid Activation (FACOAL181i), EC 6.2.1.3
   ATP + Coenzyme A + octadecenoate (n-C18:1) → AMP + Octadecenoyl-CoA (n-C18:1CoA) + Diphosphate  (cytosol)
   Genes: (702443.3.peg.1164 and 702443.3.peg.3315) or 702443.3.peg.2041 or 702443.3.peg.3268 or 702443.3.peg.333 or 702443.3.peg.5126

78. fatty-acid--CoA ligase (ANTEISO15) (FACOALAI15), EC 6.2.1.3
   ATP + Coenzyme A + Fatty acid (Anteiso-C15:0) ⇌ fa4coa,Anteiso-C15:0 CoA Anteisopentadecanoyl-CoA + AMP + Diphosphate  (cytosol)
   Genes: (702443.3.peg.1164 and 702443.3.peg.3315) or 702443.3.peg.2041 or 702443.3.peg.3268 or 702443.3.peg.333 or 702443.3.peg.5126

79. fatty-acid--CoA ligase (ANTEISO17) (FACOALAI17), EC 6.2.1.3
   ATP + Coenzyme A + Fatty acid (Anteiso-C17:0) ⇌ fa12coa,Anteiso-C17:0 CoA Anteisoheptadecanoyl-CoA + AMP + Diphosphate  (cytosol)
   Genes: (702443.3.peg.1164 and 702443.3.peg.3315) or 702443.3.peg.2041 or 702443.3.peg.3268 or 702443.3.peg.333 or 702443.3.peg.5126

80. fatty-acid--CoA ligase (ISO14) (FACOALI14), EC 6.2.1.3
   ATP + Coenzyme A + Fatty acid (Iso-C14:0) ⇌ AMP + fa1coa,Iso-C14:0 CoA Isotetradecanoyl-CoA + Diphosphate  (cytosol)
   Genes: (702443.3.peg.1164 and 702443.3.peg.3315) or 702443.3.peg.2041 or 702443.3.peg.3268 or 702443.3.peg.333 or 702443.3.peg.5126

81. fatty-acid--CoA ligase (ISO15) (FACOALI15), EC 6.2.1.3
   ATP + Coenzyme A + Fatty acid (Iso-C15:0) ⇌ AMP + fa3coa,Iso-C15:0 CoA Isopentadecanoyl-CoA + Diphosphate  (cytosol)
   Genes: (702443.3.peg.1164 and 702443.3.peg.3315) or 702443.3.peg.2041 or 702443.3.peg.3268 or 702443.3.peg.333 or 702443.3.peg.5126

82. fatty-acid--CoA ligase (ISO16) (FACOALI16), EC 6.2.1.3
   ATP + Coenzyme A + Fatty acid (iso-C16:0) ⇌ AMP + fa6coa,Iso-C16:0 CoA Isohexadecanoyl-CoA + Diphosphate  (cytosol)
   Genes: (702443.3.peg.1164 and 702443.3.peg.3315) or 702443.3.peg.2041 or 702443.3.peg.3268 or 702443.3.peg.333 or 702443.3.peg.5126

83. fatty-acid--CoA ligase (ISO17) (FACOALI17), EC 6.2.1.3
   ATP + Coenzyme A + Fatty acid (Iso-C17:0) ⇌ AMP + fa11coa, Iso-C17:0 CoA Isoheptadecanoyl-CoA + Diphosphate  (cytosol)
   Genes: (702443.3.peg.1164 and 702443.3.peg.3315) or 702443.3.peg.2041 or 702443.3.peg.3268 or 702443.3.peg.333 or 702443.3.peg.5126

84. beta-ketoacyl-ACP synthase (KAS14), EC 2.3.1.41
   Acetyl-ACP + proton + Malonyl-[acyl-carrier protein] → acyl carrier protein + Acetoacetyl-ACP + Carbon dioxide  (cytosol)
   Genes: (702443.3.peg.369 and 702443.3.peg.582) or (702443.3.peg.369 and 702443.3.peg.968) or (702443.3.peg.3707 and 702443.3.peg.3713 and 702443.3.peg.3715 and 702443.3.peg.582 and 702443.3.peg.968) or (702443.3.peg.3715 and 702443.3.peg.968)

85. 3-oxoacyl-[acyl-carrier-protein] reductase (n-C4:0) (3OAR40), EC 1.1.1.100
   Acetoacetyl-ACP + proton + Nicotinamide adenine dinucleotide phosphate - reduced ⇌ (3R)-3-Hydroxyacyl-[acyl-carrier protein] + Nicotinamide adenine dinucleotide phosphate  (cytosol)
   Genes: 702443.3.peg.1391 or 702443.3.peg.2239 or 702443.3.peg.3037 or 702443.3.peg.3706 or 702443.3.peg.3716

86. 3-hydroxyacyl-[acyl-carrier-protein] dehydratase (n-C4:0) (3HAD40), EC 4.2.1.59
   (3R)-3-Hydroxyacyl-[acyl-carrier protein] → But-2-enoyl-[acyl-carrier protein] + Water  (cytosol)
   Genes: 702443.3.peg.876

87. enoyl-[acyl-carrier-protein] reductase (NADH) (n-C4:0) (EAR40x), EC 1.3.1.9
   But-2-enoyl-[acyl-carrier protein] + proton + Nicotinamide adenine dinucleotide - reduced → Butyryl-ACP (n-C4:0ACP) + Nicotinamide adenine dinucleotide  (cytosol)
   Genes: 702443.3.peg.863

88. 3-oxoacyl-[acyl-carrier-protein] synthase (n-C6:0) (3OAS60), EC 2.3.1.41
   Butyryl-ACP (n-C4:0ACP) + proton + Malonyl-[acyl-carrier protein] → 3-Oxohexanoyl-[acyl-carrier protein] + acyl carrier protein + Carbon dioxide  (cytosol)
   Genes: (702443.3.peg.369 and 702443.3.peg.582) or (702443.3.peg.369 and 702443.3.peg.968) or (702443.3.peg.3707 and 702443.3.peg.3713 and 702443.3.peg.3715 and 702443.3.peg.582 and 702443.3.peg.968) or (702443.3.peg.3715 and 702443.3.peg.968)

89. 3-oxoacyl-[acyl-carrier-protein] reductase (n-C6:0) (3OAR60), EC 1.1.1.100
   3-Oxohexanoyl-[acyl-carrier protein] + proton + Nicotinamide adenine dinucleotide phosphate - reduced ⇌ (R)-3-Hydroxyhexanoyl-[acyl-carrier protein] + Nicotinamide adenine dinucleotide phosphate  (cytosol)
   Genes: 702443.3.peg.1391 or 702443.3.peg.2239 or 702443.3.peg.3037 or 702443.3.peg.3706 or 702443.3.peg.3716

90. 3-hydroxyacyl-[acyl-carrier-protein] dehydratase (n-C6:0) (3HAD60), EC 4.2.1.59
   (R)-3-Hydroxyhexanoyl-[acyl-carrier protein] → Water + trans-Hex-2-enoyl-[acyl-carrier protein]  (cytosol)
   Genes: 702443.3.peg.876

91. enoyl-[acyl-carrier-protein] reductase (NADH) (n-C6:0) (EAR60x), EC 1.3.1.9
   proton + Nicotinamide adenine dinucleotide - reduced + trans-Hex-2-enoyl-[acyl-carrier protein] → Hexanoyl-ACP (n-C6:0ACP) + Nicotinamide adenine dinucleotide  (cytosol)
   Genes: 702443.3.peg.863

92. 3-oxoacyl-[acyl-carrier-protein] synthase (n-C8:0) (3OAS80), EC 2.3.1.41
   proton + Hexanoyl-ACP (n-C6:0ACP) + Malonyl-[acyl-carrier protein] → 3-Oxooctanoyl-[acyl-carrier protein] + acyl carrier protein + Carbon dioxide  (cytosol)
   Genes: (702443.3.peg.369 and 702443.3.peg.582) or (702443.3.peg.369 and 702443.3.peg.968) or (702443.3.peg.3707 and 702443.3.peg.3713 and 702443.3.peg.3715 and 702443.3.peg.582 and 702443.3.peg.968) or (702443.3.peg.3715 and 702443.3.peg.968)

93. 3-oxoacyl-[acyl-carrier-protein] reductase (n-C8:0) (3OAR80), EC 1.1.1.100
   3-Oxooctanoyl-[acyl-carrier protein] + proton + Nicotinamide adenine dinucleotide phosphate - reduced ⇌ (R)-3-Hydroxyoctanoyl-[acyl-carrier protein] + Nicotinamide adenine dinucleotide phosphate  (cytosol)
   Genes: 702443.3.peg.1391 or 702443.3.peg.2239 or 702443.3.peg.3037 or 702443.3.peg.3706 or 702443.3.peg.3716

94. 3-hydroxyacyl-[acyl-carrier-protein] dehydratase (n-C8:0) (3HAD80), EC 4.2.1.59
   (R)-3-Hydroxyoctanoyl-[acyl-carrier protein] → Water + trans-Oct-2-enoyl-[acyl-carrier protein]  (cytosol)
   Genes: 702443.3.peg.876

95. enoyl-[acyl-carrier-protein] reductase (NADH) (n-C8:0) (EAR80x), EC 1.3.1.9
   proton + Nicotinamide adenine dinucleotide - reduced + trans-Oct-2-enoyl-[acyl-carrier protein] → Nicotinamide adenine dinucleotide + Octanoyl-ACP (n-C8:0ACP)  (cytosol)
   Genes: 702443.3.peg.863

96. 3-oxoacyl-[acyl-carrier-protein] synthase (n-C10:0) (3OAS100), EC 2.3.1.41
   proton + Malonyl-[acyl-carrier protein] + Octanoyl-ACP (n-C8:0ACP) → 3-Oxodecanoyl-[acyl-carrier protein] + acyl carrier protein + Carbon dioxide  (cytosol)
   Genes: (702443.3.peg.369 and 702443.3.peg.582) or (702443.3.peg.369 and 702443.3.peg.968) or (702443.3.peg.3707 and 702443.3.peg.3713 and 702443.3.peg.3715 and 702443.3.peg.582 and 702443.3.peg.968) or (702443.3.peg.3715 and 702443.3.peg.968)

97. 3-oxoacyl-[acyl-carrier-protein] reductase (n-C10:0) (3OAR100), EC 1.1.1.100
   3-Oxodecanoyl-[acyl-carrier protein] + proton + Nicotinamide adenine dinucleotide phosphate - reduced ⇌ (R)-3-Hydroxydecanoyl-[acyl-carrier protein] + Nicotinamide adenine dinucleotide phosphate  (cytosol)
   Genes: 702443.3.peg.1391 or 702443.3.peg.2239 or 702443.3.peg.3037 or 702443.3.peg.3706 or 702443.3.peg.3716

98. 3-hydroxyacyl-[acyl-carrier-protein] dehydratase (n-C10:0) (3HAD100), EC 4.2.1.59
   (R)-3-Hydroxydecanoyl-[acyl-carrier protein] → Water + trans-Dec-2-enoyl-[acyl-carrier protein]  (cytosol)
   Genes: 702443.3.peg.876

99. enoyl-[acyl-carrier-protein] reductase (NADH) (n-C10:0) (EAR100x), EC 1.3.1.9
   proton + Nicotinamide adenine dinucleotide - reduced + trans-Dec-2-enoyl-[acyl-carrier protein] → Decanoyl-ACP (n-C10:0ACP) + Nicotinamide adenine dinucleotide  (cytosol)
   Genes: 702443.3.peg.863

100. 3-oxoacyl-[acyl-carrier-protein] synthase (n-C12:0) (3OAS120), EC 2.3.1.41
   Decanoyl-ACP (n-C10:0ACP) + proton + Malonyl-[acyl-carrier protein] → 3-Oxododecanoyl-[acyl-carrier protein] + acyl carrier protein + Carbon dioxide  (cytosol)
   Genes: (702443.3.peg.369 and 702443.3.peg.582) or (702443.3.peg.369 and 702443.3.peg.968) or (702443.3.peg.3707 and 702443.3.peg.3713 and 702443.3.peg.3715 and 702443.3.peg.582 and 702443.3.peg.968) or (702443.3.peg.3715 and 702443.3.peg.968)

101. 3-oxoacyl-[acyl-carrier-protein] reductase (n-C12:0) (3OAR120), EC 1.1.1.100
   3-Oxododecanoyl-[acyl-carrier protein] + proton + Nicotinamide adenine dinucleotide phosphate - reduced ⇌ (R)-3-Hydroxydodecanoyl-[acyl-carrier protein] + Nicotinamide adenine dinucleotide phosphate  (cytosol)
   Genes: 702443.3.peg.1391 or 702443.3.peg.2239 or 702443.3.peg.3037 or 702443.3.peg.3706 or 702443.3.peg.3716

102. 3-hydroxyacyl-[acyl-carrier-protein] dehydratase (n-C12:0) (3HAD120), EC 4.2.1.59
   (R)-3-Hydroxydodecanoyl-[acyl-carrier protein] → Water + trans-Dodec-2-enoyl-[acyl-carrier protein]  (cytosol)
   Genes: 702443.3.peg.876

103. enoyl-[acyl-carrier-protein] reductase (NADH) (n-C12:0) (EAR120x), EC 1.3.1.9
   proton + Nicotinamide adenine dinucleotide - reduced + trans-Dodec-2-enoyl-[acyl-carrier protein] → Dodecanoyl-ACP (n-C12:0ACP) + Nicotinamide adenine dinucleotide  (cytosol)
   Genes: 702443.3.peg.863

104. 3-oxoacyl-[acyl-carrier-protein] synthase (n-C14:0) (3OAS140), EC 2.3.1.41
   Dodecanoyl-ACP (n-C12:0ACP) + proton + Malonyl-[acyl-carrier protein] → 3-Oxotetradecanoyl-[acyl-carrier protein] + acyl carrier protein + Carbon dioxide  (cytosol)
   Genes: (702443.3.peg.369 and 702443.3.peg.582) or (702443.3.peg.369 and 702443.3.peg.968) or (702443.3.peg.3707 and 702443.3.peg.3713 and 702443.3.peg.3715 and 702443.3.peg.582 and 702443.3.peg.968) or (702443.3.peg.3715 and 702443.3.peg.968)

105. 3-oxoacyl-[acyl-carrier-protein] reductase (n-C14:0) (3OAR140), EC 1.1.1.100
   3-Oxotetradecanoyl-[acyl-carrier protein] + proton + Nicotinamide adenine dinucleotide phosphate - reduced ⇌ (R)-3-Hydroxytetradecanoyl-[acyl-carrier protein] + Nicotinamide adenine dinucleotide phosphate  (cytosol)
   Genes: 702443.3.peg.1391 or 702443.3.peg.2239 or 702443.3.peg.3037 or 702443.3.peg.3706 or 702443.3.peg.3716

106. 3-hydroxyacyl-[acyl-carrier-protein] dehydratase (n-C14:0) (3HAD140), EC 4.2.1.59
   (R)-3-Hydroxytetradecanoyl-[acyl-carrier protein] → Water + trans-Tetradec-2-enoyl-[acyl-carrier protein]  (cytosol)
   Genes: 702443.3.peg.876

107. enoyl-[acyl-carrier-protein] reductase (NADH) (n-C14:0) (EAR140x), EC 1.3.1.9
   proton + Nicotinamide adenine dinucleotide - reduced + trans-Tetradec-2-enoyl-[acyl-carrier protein] → Myristoyl-ACP (n-C14:0ACP) + Nicotinamide adenine dinucleotide  (cytosol)
   Genes: 702443.3.peg.863

108. 3-oxoacyl-[acyl-carrier-protein] synthase (n-C16:0) (3OAS160), EC 2.3.1.41
   proton + Malonyl-[acyl-carrier protein] + Myristoyl-ACP (n-C14:0ACP) → 3-Oxohexadecanoyl-[acyl-carrier protein] + acyl carrier protein + Carbon dioxide  (cytosol)
   Genes: (702443.3.peg.369 and 702443.3.peg.582) or (702443.3.peg.369 and 702443.3.peg.968) or (702443.3.peg.3707 and 702443.3.peg.3713 and 702443.3.peg.3715 and 702443.3.peg.582 and 702443.3.peg.968) or (702443.3.peg.3715 and 702443.3.peg.968)

109. 3-oxoacyl-[acyl-carrier-protein] reductase (n-C16:0) (3OAR160), EC 1.1.1.100
   3-Oxohexadecanoyl-[acyl-carrier protein] + proton + Nicotinamide adenine dinucleotide phosphate - reduced ⇌ R-3-hydroxypalmitoyl-[acyl-carrier protein] + Nicotinamide adenine dinucleotide phosphate  (cytosol)
   Genes: 702443.3.peg.1391 or 702443.3.peg.2239 or 702443.3.peg.3037 or 702443.3.peg.3706 or 702443.3.peg.3716

110. 3-hydroxyacyl-[acyl-carrier-protein] dehydratase (n-C16:0) (3HAD160), EC 4.2.1.59
   R-3-hydroxypalmitoyl-[acyl-carrier protein] → Water + trans-Hexadec-2-enoyl-[acyl-carrier protein]  (cytosol)
   Genes: 702443.3.peg.876

111. enoyl-[acyl-carrier-protein] reductase (NADH) (n-C16:0) (EAR160x), EC 1.3.1.9
   proton + Nicotinamide adenine dinucleotide - reduced + trans-Hexadec-2-enoyl-[acyl-carrier protein] → Nicotinamide adenine dinucleotide + Palmitoyl-ACP (n-C16:0ACP)  (cytosol)
   Genes: 702443.3.peg.863

112. 3-oxoacyl-[acyl-carrier-protein] synthase (n-C18:0) (3OAS180), EC 2.3.1.41
   proton + Malonyl-[acyl-carrier protein] + Palmitoyl-ACP (n-C16:0ACP) → 3-Oxooctadecanoyl-[acyl-carrier protein] + acyl carrier protein + Carbon dioxide  (cytosol)
   Genes: (702443.3.peg.369 and 702443.3.peg.582) or (702443.3.peg.369 and 702443.3.peg.968) or (702443.3.peg.3713 and 702443.3.peg.3715 and 702443.3.peg.582 and 702443.3.peg.968) or (702443.3.peg.3715 and 702443.3.peg.968)

113. 3-oxoacyl-[acyl-carrier-protein] reductase (n-C18:0) (3OAR180), EC 1.1.1.100
   3-Oxooctadecanoyl-[acyl-carrier protein] + proton + Nicotinamide adenine dinucleotide phosphate - reduced ⇌ (R)-3-Hydroxyoctadecanoyl-[acyl-carrier protein] + Nicotinamide adenine dinucleotide phosphate  (cytosol)
   Genes: 702443.3.peg.1391 or 702443.3.peg.2239 or 702443.3.peg.3037 or 702443.3.peg.3706 or 702443.3.peg.3716

114. 3-hydroxyacyl-[acyl-carrier-protein] dehydratase (n-C18:0) (3HAD180), EC 4.2.1.59
   (R)-3-Hydroxyoctadecanoyl-[acyl-carrier protein] → Water + trans-octadec-2-enoyl-[acyl-carrier protein]  (cytosol)
   Genes: 702443.3.peg.876

115. enoyl-[acyl-carrier-protein] reductase (NADH) (n-C18:0) (EAR180x), EC 1.3.1.9
   proton + Nicotinamide adenine dinucleotide - reduced + trans-octadec-2-enoyl-[acyl-carrier protein] → Nicotinamide adenine dinucleotide + Octadecanoyl-ACP (n-C18:0ACP)  (cytosol)
   Genes: 702443.3.peg.863